Lysine metabolism in Parasutterella excrementihominis YIT 11859
Subsystem of AGORA 1.03 Parasutterella excrementihominis YIT 11859, a genome-scale metabolic model of Parasutterella excrementihominis YIT 11859. It holds 8 reactions and 7 genes.

reaction | equation | compartment | EC | gene rule | PMID
ACCOALYS2: Lysine biosynthesis AAA pathway 2/AcetylCoA to Lysine | N2-Acetyl-L-aminoadipyl-delta-phosphate + NADPH -> N2-Acetyl-L-aminoadipate semialdehyde + NADP+ + phosphate | cytosol | - | g.3277.peg.1882 | -
DAPDA: N-acetyl-L,L-diaminopimelate deacetylase | H2O + N6-Acetyl-LL-2,6-diaminoheptanedioate <-> LL-2,6-Diaminoheptanedioate + acetate | cytosol | 3.5.1.47 | g.3277.peg.1429 | -
DAPE: diaminopimelate epimerase | LL-2,6-Diaminoheptanedioate <-> meso-2,6-Diaminoheptanedioate | cytosol | 5.1.1.7 | g.3277.peg.1389 | -
DAPDC: diaminopimelate decarboxylase | meso-2,6-Diaminoheptanedioate + H+ -> CO2 + L-lysinium(1+) | cytosol | 4.1.1.20 | g.3277.peg.1314 | -
L2A6ODs: L-2-Amino-6-oxopimelate conversion to 2,3,4,5-Tetrahydrodipicolinate (spontaneous) | L-2-Amino-6-oxopimelate -> H2O + H+ + 2,3,4,5-Tetrahydrodipicolinate | cytosol | - | unknown gene | -
THDPS: tetrahydrodipicolinate succinylase | H2O + Succinyl-CoA + 2,3,4,5-Tetrahydrodipicolinate -> CoA + N-Succinyl-2-L-amino-6-oxoheptanedioate | cytosol | 2.3.1.117 | g.3277.peg.57 or g.3277.peg.57 | -
SDPTA: succinyldiaminopimelate transaminase | 2-Oxoglutarate + N-Succinyl-LL-2,6-diaminoheptanedioate <-> L-glutamate(1-) + N-Succinyl-2-L-amino-6-oxoheptanedioate | cytosol | 2.6.1.17 | g.3277.peg.834 | -
SDPDS: succinyl-diaminopimelate desuccinylase | H2O + N-Succinyl-LL-2,6-diaminoheptanedioate -> LL-2,6-Diaminoheptanedioate + Succinate | cytosol | 3.5.1.18 | g.3277.peg.452 | -